Purine synthesis in Methanobrevibacter smithii ATCC 35061
Subsystem of Methanobrevibacter smithii ATCC 35061 (vivarium-collective/Rebekahs_Rotation_Project), a genome-scale metabolic model of Methanobrevibacter smithii ATCC 35061. It holds 11 reactions and 10 genes.

reaction | equation | compartment | EC | gene rule | PMID
ADSL1r: adenylsuccinate lyase | N6-(1,2-Dicarboxyethyl)-AMP ⇌ AMP + Fumarate | cytoplasm | 4.3.2.2 | 420247.6.peg.1126 | -
ADSL2r: adenylosuccinate lyase | (S)-2-[5-Amino-1-(5-phospho-D-ribosyl)imidazole-4-carboxamido]succinate ⇌ 5-Amino-1-(5-Phospho-D-ribosyl)imidazole-4-carboxamide + Fumarate | cytoplasm | 4.3.2.2 | 420247.6.peg.1126 | -
AICART: Phosphoribosylaminoimidazolecarboxamide Formyltransferase | 10-Formyltetrahydrofolate + 5-Amino-1-(5-Phospho-D-ribosyl)imidazole-4-carboxamide ⇌ 5-Formamido-1-(5-phospho-D-ribosyl)imidazole-4-carboxamide + 5,6,7,8-Tetrahydrofolate | cytoplasm | 2.1.2.3 | - | -
IMPC: IMP Cyclohydrolase | Water + IMP ⇌ 5-Formamido-1-(5-phospho-D-ribosyl)imidazole-4-carboxamide | cytoplasm | 2.1.2.3, 3.5.4.10 | 420247.6.peg.954 | -
GLUPRT: Glutamine Phosphoribosyldiphosphate Amidotransferase | L-glutamine + Water + 5-Phospho-alpha-D-ribose 1-diphosphate → L-glutamate(1-) + Diphosphate + 5-Phospho-beta-D-ribosylamine | cytoplasm | 2.4.2.14 | 420247.6.peg.1658 | -
PRAGS: phosphoribosylglycinamide synthetase | ATP + Glycine + 5-Phospho-beta-D-ribosylamine → ADP + N1-(5-Phospho-D-ribosyl)glycinamide + proton + hydrogenphosphate | cytoplasm | 6.3.4.13 | 420247.6.peg.1203 | -
GARFTi: phosphoribosylglycinamide formyltransferase, irreversible | 10-Formyltetrahydrofolate + N1-(5-Phospho-D-ribosyl)glycinamide → N2-Formyl-N1-(5-phospho-D-ribosyl)glycinamide + proton + 5,6,7,8-Tetrahydrofolate | cytoplasm | 2.1.2.2 | - | -
PRFGS: Phosphoribosylformylglycinamidine Synthase | ATP + N2-Formyl-N1-(5-phospho-D-ribosyl)glycinamide + L-glutamine + Water → ADP + 2-(Formamido)-N1-(5-phospho-D-ribosyl)acetamidine + L-glutamate(1-) + proton + hydrogenphosphate | cytoplasm | 6.3.5.3 | 420247.6.peg.1315 or (420247.6.peg.1513 and 420247.6.peg.1514) | -
PRAIS: phosphoribosylaminoimidazole synthase | ATP + 2-(Formamido)-N1-(5-phospho-D-ribosyl)acetamidine → ADP + 5-amino-1-(5-phospho-D-ribosyl)imidazole + 2 proton + hydrogenphosphate | cytoplasm | 6.3.3.1 | 420247.6.peg.1017 | -
AIRC4: Phosphoribosylaminoimidazole carboxylase | 5-amino-1-(5-phospho-D-ribosyl)imidazole + ATP + Bicarbonate → 5-amino-1-(5-phospho-D-ribosyl)imidazole-4-carboxylate + ADP + proton + hydrogenphosphate | cytoplasm | 4.1.1.21 | 420247.6.peg.1262 | -
PRASCSi: phosphoribosylaminoimidazolesuccinocarboxamide synthase | 5-amino-1-(5-phospho-D-ribosyl)imidazole-4-carboxylate + L-aspartate(1-) + ATP → (S)-2-[5-Amino-1-(5-phospho-D-ribosyl)imidazole-4-carboxamido]succinate + ADP + proton + hydrogenphosphate | cytoplasm | 6.3.2.6 | 420247.6.peg.1512 | -

Genes: 420247.6.peg.1126, 420247.6.peg.1262, 420247.6.peg.1658, 420247.6.peg.954, 420247.6.peg.1203, 420247.6.peg.1017, 420247.6.peg.1512, 420247.6.peg.1315, 420247.6.peg.1513, 420247.6.peg.1514